Starch and sucrose metabolism - Amycolatopsis sp. CA-230715
KEGG pathway amyz00500
Organism: Amycolatopsis sp. CA-230715 (Prokaryotes > Bacteria > Actinomycetota > Amycolatopsis)
The steps and any description are KEGG's general ones. This genome's genes are matched to them by orthology.
Only part of this genome's gene assignments is listed here.
Class: Metabolism > Carbohydrate metabolism

Glycogen biosynthesis, glucose-1P => glycogen/starch (module M00854, complete in this genome)
Step 1: D-Glucose 1-phosphate => UDP-glucose. UTP + D-Glucose 1-phosphate <=> Diphosphate + UDP-glucose (R00289, EC 2.7.7.9). Catalysed by UTP--glucose-1-phosphate uridylyltransferase: gtaB (HUW46_05336).
Step 2: UDP-glucose => Amylose. Reaction R00292.
Step 3: From the substrate of step 1: D-Glucose 1-phosphate => ADP-glucose. ATP + D-Glucose 1-phosphate <=> Diphosphate + ADP-glucose (R00948, EC 2.7.7.27). Catalysed by glucose-1-phosphate adenylyltransferase: glgC (HUW46_06126).
Step 4: ADP-glucose => Amylose. Reaction R02421.
Step 5: Amylose <=> Starch (R02110, EC 2.4.1.18). Catalysed by 1,4-alpha-glucan branching enzyme: glgB (HUW46_06124).

Trehalose biosynthesis, D-glucose-1P => trehalose (module M00565, partly present)
Step 1: D-Glucose 1-phosphate => ADP-glucose. Reaction R00948 (glgC), as in step 3 of module M00854.
Step 2: ADP-glucose => Amylose. Reaction R02421.
Step 3: Amylose => Starch. Reaction R02110 (glgB), as in step 5 of module M00854.
Step 4: Starch => Maltodextrin. Starch + n H2O <=> (n+1) Maltodextrin (R11261, EC 3.2.1.68). Catalysed by isoamylase: glgX_1 (HUW46_06116), glgX_2 (HUW46_06120).
Step 5: Maltodextrin <=> 1-alpha-D-[(1->4)-alpha-D-Glucosyl](n-1)-alpha-D-glucopyranoside (R01824, EC 5.4.99.15). Catalysed by (1->4)-alpha-D-glucan 1-alpha-D-glucosylmutase: treY (HUW46_06117).
Step 6: 1-alpha-D-[(1->4)-alpha-D-Glucosyl](n-1)-alpha-D-glucopyranoside => alpha,alpha-Trehalose. 1-alpha-D-[(1->4)-alpha-D-Glucosyl](n-1)-alpha-D-glucopyranoside + H2O <=> alpha,alpha-Trehalose + Maltodextrin (R11256, EC 3.2.1.141). Catalysed by maltooligosyltrehalose trehalohydrolase: treZ (HUW46_06118).

Further reactions
- Starch => D-Glucose 1-phosphate. Starch + Orthophosphate <=> Amylose + D-Glucose 1-phosphate (R02111, EC 2.4.1.1). Catalysed by glycogen phosphorylase: glgP (HUW46_06239); 4-alpha-glucanotransferase: malQ (HUW46_06115).
- D-Glucose => D-Glucose 6-phosphate. ATP + D-Glucose <=> ADP + D-Glucose 6-phosphate (R00299, EC 2.7.1.2). Catalysed by glucokinase: glkA_1 (HUW46_00922), glkA_2 (HUW46_01730), mak (HUW46_01813).
- D-Glucose 6-phosphate <=> D-Fructose 6-phosphate (R00771, EC 5.3.1.9). Catalysed by glucose-6-phosphate isomerase: pgi (HUW46_07848); glucose/mannose-6-phosphate isomerase: HUW46_07958.
- UDP-glucose + D-Glucose 6-phosphate => alpha,alpha'-Trehalose 6-phosphate. UDP-glucose + alpha-D-Glucose 6-phosphate <=> UDP + alpha,alpha'-Trehalose 6-phosphate (R02737, EC 2.4.1.15). Catalysed by trehalose 6-phosphate synthase: otsA (HUW46_04948).
- alpha,alpha-Trehalose => alpha,alpha'-Trehalose 6-phosphate. alpha,alpha-Trehalose + Protein N(pi)-phospho-L-histidine <=> alpha,alpha'-Trehalose 6-phosphate + Protein histidine (R02780, EC 2.7.1.201). Catalysed by sugar PTS system EIIA component: crr (HUW46_07761).
- D-Glucose 1-phosphate + ADP-glucose => alpha-Maltose 1-phosphate. ADP-glucose + D-Glucose 1-phosphate <=> ADP + alpha-Maltose 1-phosphate (R11530, EC 2.4.1.342). Catalysed by alpha-maltose-1-phosphate synthase: glgM (HUW46_06125).
- alpha-Maltose 1-phosphate => Amylose. alpha-Maltose 1-phosphate + Amylose(n) <=> Orthophosphate + Amylose(n+2) (R09994, EC 2.4.99.16). Catalysed by starch synthase (maltosyl-transferring): glgE (HUW46_06121).
- Cellobiose => D-Glucose. Cellobiose + H2O <=> 2 D-Glucose (R00306, EC 3.2.1.21). Catalysed by beta-glucosidase: HUW46_02763, bglB (HUW46_06697), nagZ_3 (HUW46_06792); beta-glucosidase: bglA_2 (HUW46_03769), bglA_3 (HUW46_04661).
- 6-Phospho-beta-D-glucosyl-(1,4)-D-glucose => D-Glucose 6-phosphate + D-Glucose. 6-Phospho-beta-D-glucosyl-(1,4)-D-glucose + H2O <=> D-Glucose + D-Glucose 6-phosphate (R00839, EC 3.2.1.86). Catalysed by 6-phospho-beta-glucosidase: licH_1 (HUW46_01900), licH_2 (HUW46_02524).
- Cellodextrin => Cellobiose + D-Glucose. Cellodextrin + (n-2) H2O <=> (n-2) D-Glucose + Cellobiose (R02887, EC 3.2.1.21). Catalysed by beta-glucosidase: HUW46_02763, bglB, nagZ_3; beta-glucosidase: bglA_2, bglA_3.
- Starch => D-Glucose. Starch + H2O <=> D-Glucose + Starch (R01790, EC 3.2.1.3). Catalysed by glucoamylase: cga (HUW46_05030).
- Starch <=> Dextrin + Maltose (R02112, EC 3.2.1.1). Catalysed by maltose alpha-D-glucosyltransferase / alpha-amylase: treS (HUW46_06122).
- Maltose => D-Glucose. Maltose + H2O <=> 2 D-Glucose (R00028, EC 3.2.1.20). Catalysed by alpha-glucosidase: malL (HUW46_06903).
- Maltose <=> alpha,alpha-Trehalose (R01557, EC 5.4.99.16). Catalysed by maltose alpha-D-glucosyltransferase / alpha-amylase: treS.
- Maltose => Maltose 6'-phosphate. Protein N(pi)-phospho-L-histidine + Maltose <=> Protein histidine + Maltose 6'-phosphate (R04111, EC 2.7.1.208). Catalysed by sugar PTS system EIIA component: crr.
- Maltose => D-Glucose + Amylose. Amylose + n D-Glucose <=> n Maltose (R05196, EC 2.4.1.25). Catalysed by 4-alpha-glucanotransferase: malQ.
- Maltose => alpha-Maltose 1-phosphate. ATP + Maltose <=> ADP + alpha-Maltose 1-phosphate (R09945, EC 2.7.1.175). Catalysed by maltokinase: mak1 (HUW46_06123).
- Dextrin => D-Glucose. Dextrin + H2O <=> D-Glucose + Dextrin (R01791, EC 3.2.1.3). Catalysed by glucoamylase: cga.
- Maltodextrin => Maltose. Maltodextrin + H2O <=> Maltose (R11262, EC 3.2.1.1). Catalysed by maltose alpha-D-glucosyltransferase / alpha-amylase: treS.
- Sucrose => D-Glucose + D-Fructose. Sucrose + H2O <=> D-Fructose + D-Glucose (R00801, EC 3.2.1.20). Catalysed by alpha-glucosidase: malL.
- D-Fructose => D-Fructose 6-phosphate. ATP + D-Fructose <=> ADP + D-Fructose 6-phosphate (R00760, EC 2.7.1.4). Catalysed by fructokinase: scrK (HUW46_05200).
- beta-D-Glucoside => D-Glucose. beta-D-Glucoside + H2O <=> D-Glucose + ROH (R03527, EC 3.2.1.21). Catalysed by beta-glucosidase: HUW46_02763, bglB, nagZ_3; beta-glucosidase: bglA_2, bglA_3.

Modules complete in this genome
- Glycogen biosynthesis, glucose-1P => glycogen/starch (M00854)
